Pyrimidine metabolism in Brachyspira murdochii DSM 12563
Subsystem of KBase model GCF_000092845.1, a genome-scale metabolic model of Brachyspira murdochii DSM 12563. It holds 31 reactions and 32 genes.
The model file names no subsystems; reactions are grouped by the subsystem or pathway that their identifiers have in BiGG, VMH, KEGG or MetaCyc, so a group may be only a fragment of its pathway.

1. ATP:CMP phosphotransferase (rxn00364_c0), EC 2.7.4.14, 2.7.4.25
   ATP + CMP + H+ <-> ADP + CDP  (cytosol)
   Genes: BMUR_RS02880 and BMUR_RS03320 and BMUR_RS03505

2. 2'-Deoxycytidine diphosphate:oxidized-thioredoxin 2'-oxidoreductase (rxn06076_c0), EC 1.17.4.1
   CDP + trdrd -> H2O + dCDP + trdox  (cytosol)
   Genes: BMUR_RS13540 or BMUR_RS13535

3. ATP:dCMP phosphotransferase (rxn01219_c0), EC 2.7.4.14, 2.7.4.25
   ATP + H+ + dCMP <-> ADP + dCDP  (cytosol)
   Genes: BMUR_RS02880 and BMUR_RS03320 and BMUR_RS03505

4. dCTP:uridine 5'-phosphotransferase (rxn01674_c0), EC 2.7.1.48
   H+ + UMP + dCDP -> Uridine + dCTP  (cytosol)

5. Uridine:phosphate alpha-D-ribosyltransferase (rxn01366_c0), EC 2.4.2.2, 2.4.2.3
   Phosphate + Uridine <-> Uracil + Ribose 1-phosphate  (cytosol)
   Genes: BMUR_RS04860 and BMUR_RS04865

6. uracil hydro-lyase (adding D-ribose 5-phosphate;pseudouridine-5'-phosphate-forming) (rxn00776_c0), EC 3.2.-.-, 4.2.1.70
   Uracil + ribose-5-phosphate -> H2O + Pseudouridine 5'-phosphate  (cytosol)
   Genes: (BMUR_RS03770 and BMUR_RS14165) or (BMUR_RS01345 and BMUR_RS10785 and BMUR_RS06025 and BMUR_RS06035)

7. UMP:diphosphate phospho-alpha-D-ribosyltransferase (rxn00711_c0), EC 2.4.2.9
   Uracil + PRPP -> PPi + H+ + UMP  (cytosol)
   Genes: BMUR_RS09725

8. Uridine 5'-monophosphate phosphohydrolase (rxn00708_c0), EC 3.1.3.5
   H2O + UMP -> Phosphate + Uridine  (cytosol)
   Genes: BMUR_RS05040 and BMUR_RS13770 and BMUR_RS02945

9. UTP:uridine 5'-phosphotransferase (rxn00712_c0), EC 2.7.1.48
   UDP + H+ + UMP -> UTP + Uridine  (cytosol)

10. UTP:L-glutamine amido-ligase (ADP-forming) (rxn00412_c0), EC 6.3.4.2
   H2O + ATP + L-Glutamine + UTP -> ADP + Phosphate + L-Glutamate + CTP + 2 H+  (cytosol)
   Genes: BMUR_RS11230

11. UTP:ammonia ligase(ADP-forming) (rxn00410_c0), EC 6.3.4.2
   ATP + NH3 + UTP <-> ADP + Phosphate + CTP + 2 H+  (cytosol)
   Genes: BMUR_RS11230

12. CTP aminohydrolase (rxn00407_c0), EC 3.5.4.13
   H2O + CTP + H+ -> NH3 + UTP  (cytosol)
   Genes: BMUR_RS11235

13. deoxyuridine:orthophosphate 2-deoxy-D-ribosyltransferase (rxn01799_c0), EC 2.4.2.1, 2.4.2.23, 2.4.2.3
   Phosphate + Deoxyuridine <-> Uracil + deoxyribose-1-phosphate  (cytosol)
   Genes: BMUR_RS12970 and BMUR_RS01510

14. dCTP aminohydrolase (rxn01672_c0), EC 3.5.4.13
   H2O + H+ + dCTP -> NH3 + dUTP  (cytosol)
   Genes: BMUR_RS11235

15. dUTP nucleotidohydrolase (rxn01519_c0), EC 3.6.1.19, 3.6.1.23
   H2O + dUTP -> PPi + 2 H+ + dUMP  (cytosol)
   Genes: BMUR_RS00755

16. 2'-Deoxyuridine 5'-monophosphate phosphohydrolase (rxn01521_c0), EC 3.1.3.5
   H2O + dUMP -> Phosphate + Deoxyuridine  (cytosol)
   Genes: BMUR_RS05040 and BMUR_RS13770 and BMUR_RS02945

17. 5,10-Methylenetetrahydrofolate:dUMP C-methyltransferase (rxn01520_c0), EC 2.1.1.45
   5-10-Methylenetetrahydrofolate + dUMP -> dTMP + Dihydrofolate  (cytosol)
   Genes: BMUR_RS00845

18. Thymidylate 5'-phosphohydrolase (rxn01145_c0), EC 3.1.3.35, 3.1.3.5
   H2O + dTMP -> Phosphate + Thymidine  (cytosol)
   Genes: BMUR_RS05040 and BMUR_RS13770 and BMUR_RS02945

19. ATP:dTMP phosphotransferase (rxn01513_c0), EC 2.7.4.12, 2.7.4.13, 2.7.4.9
   ATP + H+ + dTMP <-> ADP + dTDP  (cytosol)
   Genes: BMUR_RS08985

20. NADPH:oxidized-thioredoxin oxidoreductase (rxn05289_c0), EC 1.6.4.5, 1.8.1.9
   NADPH + H+ + trdox <-> NADP + trdrd  (cytosol)
   Genes: BMUR_RS13615 and BMUR_RS13755 and BMUR_RS05465

21. 2'-Deoxyuridine 5'-diphosphate:oxidized-thioredoxin 2'-oxidoreductase (rxn06075_c0), EC 1.17.4.1
   UDP + trdrd -> H2O + dUDP + trdox  (cytosol)
   Genes: BMUR_RS13540 or BMUR_RS13535

22. 2'-Deoxycytidine 5'-monophosphate phosphohydrolase (rxn01218_c0), EC 3.1.3.-, 3.1.3.5
   H2O + dCMP -> Phosphate + Deoxycytidine  (cytosol)
   Genes: BMUR_RS13770 and BMUR_RS05040 and BMUR_RS02945

23. Orotidine-5'-phosphate:diphosphate phospho-alpha-D-ribosyl-transferase (rxn01362_c0), EC 2.4.2.10
   PRPP + Orotate -> PPi + H+ + Orotidylic acid  (cytosol)
   Genes: BMUR_RS12030

24. orotidine-5'-phosphate carboxy-lyase (UMP-forming) (rxn00710_c0), EC 4.1.1.23
   H+ + Orotidylic acid -> CO2 + UMP  (cytosol)
   Genes: BMUR_RS12030

25. (S)-Dihydroorotate amidohydrolase (rxn01465_c0), EC 3.5.2.3
   H2O + S-Dihydroorotate <-> H+ + N-Carbamoyl-L-aspartate  (cytosol)
   Genes: BMUR_RS13010

26. 2',3'-Cyclic CMP 3'-nucleotidohydrolase (rxn02762_c0), EC 3.1.4.16
   H2O + 2',3'-Cyclic CMP -> H+ + 3'-CMP  (cytosol)
   Genes: BMUR_RS13770

27. Cytidine-5'-monophosphate phosphohydrolase (rxn00363_c0), EC 3.1.3.5, 3.1.3.91
   H2O + CMP -> Phosphate + Cytidine  (cytosol)
   Genes: BMUR_RS13770 and BMUR_RS05040 and BMUR_RS02945

28. ITP:cytidine 5'-phosphotransferase (rxn00707_c0), EC 2.7.1.48
   ITP + Cytidine <-> CMP + H+ + IDP  (cytosol)
   Genes: BMUR_RS02880 and BMUR_RS03320 and BMUR_RS03505

29. 2',3'-Cyclic UMP 3'-nucleotidohydrolase (rxn02522_c0), EC 3.1.4.16
   H2O + 2',3'-Cyclic UMP -> H+ + 3'-UMP  (cytosol)
   Genes: BMUR_RS13770

30. hydrogen-carbonate:L-glutamine amido-ligase (ADP-forming, carbamate-phosphorylating) (rxn00414_c0), EC 6.3.5.5
   H2O + 2 ATP + L-Glutamine + H2CO3 -> 2 ADP + Phosphate + L-Glutamate + 2 H+ + Carbamoylphosphate  (cytosol)
   Genes: BMUR_RS12425 and BMUR_RS12420

31. Carbamoyl-phosphate:L-aspartate carbamoyltransferase (rxn01018_c0), EC 2.1.3.2
   L-Aspartate + Carbamoylphosphate -> Phosphate + H+ + N-Carbamoyl-L-aspartate  (cytosol)
   Genes: BMUR_RS13015

Genes: BMUR_RS02880, BMUR_RS03320, BMUR_RS03505, BMUR_RS13770, BMUR_RS05040, BMUR_RS02945, BMUR_RS12030, BMUR_RS13010, BMUR_RS03770, BMUR_RS14165, BMUR_RS01345, BMUR_RS10785, BMUR_RS06025, BMUR_RS06035, BMUR_RS09725, BMUR_RS11230, BMUR_RS13015, BMUR_RS11235, BMUR_RS12425, BMUR_RS12420, BMUR_RS04860, BMUR_RS04865, BMUR_RS13540, BMUR_RS13535, BMUR_RS12970, BMUR_RS01510, BMUR_RS00755, BMUR_RS08985, BMUR_RS13615, BMUR_RS13755, BMUR_RS05465, BMUR_RS00845